L_acidophilus (behzadk/ParaGEM): Inorganic Ion Transport and Metabolism
Organism: an organism or community that the file does not name
24 reactions and 10 genes.
The model file names no subsystems; reactions are grouped by the subsystem or pathway that their identifiers have in BiGG, VMH, KEGG or MetaCyc, so a group may be only a fragment of its pathway.

1. Chloride transport out via proton antiport (2:1) (periplasm)
   H+ [cytosol] + 2 Chloride [periplasm] -> 2 Chloride [cytosol] + H+ [periplasm]
   Genes: AAV43765_1

2. Iron (II) transport via ABC system (periplasm)
   ATP [cytosol] + H2O [cytosol] + Fe2+ [periplasm] -> ADP [cytosol] + Fe2+ [cytosol] + H+ [cytosol] + Phosphate [cytosol]
   Genes: AAV43037_1 or AAV43550_1

3. Fe-enterobactin transport via ABC system (periplasm), EC 3.6.3.34
   ATP [cytosol] + H2O [cytosol] + Fe-enterobactin [periplasm] -> ADP [cytosol] + Fe-enterobactin [cytosol] + H+ [cytosol] + Phosphate [cytosol]

4. Fe-enterobactin reduction (Fe(III)-unloading)
   2 Fe-enterobactin + Reduced FMN -> 2 Enterochelin + 2 Fe2+ + FMN + 2 H+  (cytosol)

5. Enterochelin transport (secretion periplasm)
   Enterochelin [periplasm] + H+ [periplasm] -> H+ [cytosol] + Enterochelin [extracellular space]

6. Potassium transport in via proton symport (periplasm)
   H+ [periplasm] + Potassium [periplasm] -> H+ [cytosol] + Potassium [cytosol]
   Genes: AAV42469_1

7. Magnesium (Mg+2) ABC transporter (ubtake, periplasm), EC 3.6.3.2
   ATP [cytosol] + H2O [cytosol] + Magnesium [periplasm] -> ADP [cytosol] + H+ [cytosol] + Magnesium [cytosol] + Phosphate [cytosol]
   Genes: AAV42107_1 or AAV42404_1

8. Ammonia reversible transport (periplasm)
   Ammonium [periplasm] <-> Ammonium [cytosol]
   Genes: AAV42358_1 (can also be spontaneous)

9. Salmochelin S4 Fe III transport via ABC system periplasm
   ATP [cytosol] + H2O [cytosol] + Salmochelin-S4-Fe-III [periplasm] -> ADP [cytosol] + H+ [cytosol] + Phosphate [cytosol] + Salmochelin-S4-Fe-III [cytosol]

10. Salmochelin S4 Fe III reduction Fe III unloading
   Reduced FMN + 2 Salmochelin-S4-Fe-III -> 2 Fe2+ + FMN + 2 H+ + 2 Salmochelin-S4  (cytosol)

11. Salmochelin S4 transport secretion periplasm
   H+ [periplasm] + Salmochelin-S4 [periplasm] -> H+ [cytosol] + Salmochelin-S4 [extracellular space]

12. Sulfate transport in via proton symport (periplasm to cytoplasm)
   H+ [periplasm] + Sulfate [periplasm] -> H+ [cytosol] + Sulfate [cytosol]

13. Cadmium (Cd+2) transport out via proton antiport (periplasm)
   Cadmium [cytosol] + H+ [periplasm] -> H+ [cytosol] + Cadmium [periplasm]
   Genes: AAV42232_1

14. Cadmium (+2) transport in via permease (no H+)
   Cadmium [periplasm] -> Cadmium [cytosol]

15. Cobalt (Co+2) ABC transporter (periplasm)
   ATP [cytosol] + Co2+ [cytosol] + H2O [cytosol] -> ADP [cytosol] + H+ [cytosol] + Phosphate [cytosol] + Co2+ [periplasm]
   Genes: AAV43726_1

16. Cobalt transport in via permease (no H+)
   Co2+ [periplasm] -> Co2+ [cytosol]

17. Cobalt (Co+2) transport out via proton antiport (periplasm)
   Co2+ [cytosol] + H+ [periplasm] -> H+ [cytosol] + Co2+ [periplasm]
   Genes: AAV42232_1

18. Copper (Cu+2) ABC transporter (periplasm), EC 3.6.3.4
   ATP [cytosol] + Cu2+ [cytosol] + H2O [cytosol] -> ADP [cytosol] + H+ [cytosol] + Phosphate [cytosol] + Cu2+ [periplasm]
   Genes: AAV43759_1

19. Copper transport in via permease (no H+)
   Cu2+ [periplasm] -> Cu2+ [cytosol]

20. Nickle (Ni+2) transport out via proton antiport (periplasm)
   Nickel [cytosol] + H+ [periplasm] -> H+ [cytosol] + Nickel [periplasm]
   Genes: AAV42232_1

21. Nickel transport via ABC system (uptake, periplasm), EC 3.6.3.24
   ATP [cytosol] + H2O [cytosol] + Nickel [periplasm] -> ADP [cytosol] + H+ [cytosol] + Nickel [cytosol] + Phosphate [cytosol]
   Genes: AAV42107_1

22. Zinc (Zn+2) ABC transporter, efflux (periplasm), EC 3.6.3.5
   ATP [cytosol] + H2O [cytosol] + Zinc [cytosol] -> ADP [cytosol] + H+ [cytosol] + Phosphate [cytosol] + Zinc [periplasm]
   Genes: AAV43726_1

23. Zinc transport in via permease (no H+)
   Zinc [periplasm] -> Zinc [cytosol]

24. Zinc (Zn+2) transport out via proton antiport (periplasm)
   Zinc [cytosol] + H+ [periplasm] -> H+ [cytosol] + Zinc [periplasm]
   Genes: AAV42232_1